One subsystem of Path2Models BMID000000141806, a genome-scale metabolic model of Parachlamydia acanthamoebae (strain UV7): 6 reactions and 4 genes.
The model assigns no subsystems; reactions are grouped by the KEGG pathway of their KEGG reaction, so a group may be only a fragment of its pathway. Arrows are two-way because the pipeline did not curate directions.

1. Hydrogen selenide:NADP+ oxidoreductase, EC 1.8.1.2, 1.8.1.9
   2 H(+) + 3 H2O + 3 NADP(+) + hydrogen selenide <-> 5 H(+) + selenous acid + 3 NADPH  (intracellular)
   Genes: PUV_20230

2. Selenomethionine:tRNAMet ligase (AMP-forming), EC 6.1.1.10
   diphosphate(3-) + AMP + Sem-tRNA(Met) <-> L-selenomethionine + ATP + tRNA(Met)  (intracellular)
   Genes: PUV_18630

3. L-selenocysteine selenide-lyase (L-alanine-forming), EC 4.4.1.16
   H(+) + L-alanine zwitterion + an oxidized electron acceptor + hydrogen selenide <-> AH2 + L-selenocysteine zwitterion  (intracellular)
   Genes: PUV_04860

4. Se-methyl-L-selenocysteine methaneselenol-lyase (deaminating; pyruvate-forming), EC 4.4.1.16
   H2O + Se-methyl-L-selenocysteine zwitterion <-> NH4(+) + pyruvate + methylselenol  (intracellular)
   Genes: PUV_04860

5. methaneselenol:NADP+ oxidoreductase, EC 1.8.1.9
   2 H2O + 2 NADP(+) + methylselenol <-> 2 H(+) + Methylselenic acid + 2 NADPH  (intracellular)
   Genes: PUV_20230

6. Selenocystathionine L-homocysteine-lyase (deaminating), EC 4.4.1.8
   2 H(+) + NH4(+) + pyruvate + selenohomocysteine <-> 2 H(+) + L-selenocystathionine + H2O  (intracellular)
   Genes: PUV_18690

Subsystem: Selenocompound metabolism